Valine, leucine, and isoleucine metabolism in an organism or community that the file does not name
Subsystem of SRR9275422.asm1 (Gibbons-Lab/2021_microbiome_course_data), a genome-scale metabolic model of an organism or community that the file does not name. It holds 18 reactions and 16 genes.
The model file names no subsystems; reactions are grouped by the subsystem or pathway that their identifiers have in BiGG, VMH, KEGG or MetaCyc, so a group may be only a fragment of its pathway.

1. Dihydroxy-acid dehydratase (2,3-dihydroxy-3-methylbutanoate), EC 4.2.1.9
   (R)-2,3-Dihydroxy-3-methylbutanoate → 3-Methyl-2-oxobutanoate + H2O  (cytosol)
   Genes: k141_16_137
   Rhea 24809, 24810; KEGG R04441; MetaNetX MNXR97358

2. 2-isopropylmalate synthase, EC 2.3.3.13
   3-Methyl-2-oxobutanoate + Acetyl-CoA + H2O → 3-Carboxy-3-hydroxy-4-methylpentanoate + Coenzyme A + H+  (cytosol)
   Genes: k141_10_164
   Rhea 21524, 21525; KEGG R01213; MetaNetX MNXR100879

3. 2-isopropylmalate hydratase, EC 4.2.1.33
   2-Isopropylmaleate + H2O ⇌ 3-Carboxy-3-hydroxy-4-methylpentanoate  (cytosol)
   Genes: k141_10_195 or k141_10_196 or (k141_10_195 and k141_10_196)
   Rhea 16293, 16294; KEGG R03968; MetaNetX MNXR100826

4. Valine transaminase, EC 2.6.1.42, 2.6.1.6
   2-Oxoglutarate + L-Valine ⇌ 3-Methyl-2-oxobutanoate + L-Glutamate  (cytosol)
   Genes: k141_8_151
   Rhea 24813, 24814; KEGG R01214; MetaNetX MNXR96230

5. Valine-pyruvate aminotransferase, EC 2.6.1.66
   3-Methyl-2-oxobutanoate + L-Alanine ⇌ Pyruvate + L-Valine  (cytosol)
   Genes: k141_24_34
   Rhea 22912, 22913; KEGG R01215; MetaNetX MNXR105217

6. 2-aceto-2-hydroxybutanoate synthase, EC 2.2.1.6
   2-Oxobutanoate + H+ + Pyruvate → (S)-2-Aceto-2-hydroxybutanoate + CO2  (cytosol)
   Genes: k141_10_233 or k141_10_234 or (k141_10_233 and k141_10_234)
   Rhea 27654, 27655; KEGG R08648; MetaNetX MNXR95260

7. Ketol-acid reductoisomerase (2-Acetolactate), EC 1.1.1.86
   (S)-2-Aceto-2-hydroxybutanoate + H+ + Nicotinamide adenine dinucleotide phosphate - reduced ⇌ (R)-2,3-Dihydroxy-3-methylpentanoate + Nicotinamide adenine dinucleotide phosphate  (cytosol)
   Genes: k141_10_91 or k141_10_92
   Rhea 13493, 13494; MetaNetX MNXR100902

8. Dihydroxy-acid dehydratase (2,3-dihydroxy-3-methylpentanoate), EC 4.2.1.9
   (R)-2,3-Dihydroxy-3-methylpentanoate → (S)-3-Methyl-2-oxopentanoate + H2O  (cytosol)
   Genes: k141_16_137
   Rhea 27694, 27695; KEGG R05070; MetaNetX MNXR97359

9. Isoleucine transaminase, EC 2.6.1.42
   2-Oxoglutarate + L-Isoleucine ⇌ (S)-3-Methyl-2-oxopentanoate + L-Glutamate  (cytosol)
   Genes: k141_10_85 or k141_8_151
   Rhea 24801, 24802; KEGG R02199; MetaNetX MNXR96228

10. Leucine transaminase, EC 2.6.1.42, 2.6.1.6, 2.6.1.67
   2-Oxoglutarate + L-Leucine ⇌ 4-Methyl-2-oxopentanoate + L-Glutamate  (cytosol)
   Genes: k141_10_85 or k141_8_151
   Rhea 18321, 18322; KEGG R01090; MetaNetX MNXR96229

11. Acetolactate synthase, EC 2.2.1.6
   H+ + 2 Pyruvate → (S)-2-Acetolactate + CO2  (cytosol)
   Genes: k141_10_233 or k141_10_234 or (k141_10_233 and k141_10_234)
   Rhea 25249, 25250; KEGG R00226; MetaNetX MNXR95271

12. Ketol-acid reductoisomerase (2,3-dihydroxy-3-methylbutanoate), EC 1.1.1.383, 1.1.1.86
   (R)-2,3-Dihydroxy-3-methylbutanoate + Nicotinamide adenine dinucleotide phosphate ⇌ (S)-2-Acetolactate + H+ + Nicotinamide adenine dinucleotide phosphate - reduced  (cytosol)
   Genes: k141_10_91 or k141_10_92
   Rhea 22068, 22069; KEGG R04439; MetaNetX MNXR97523

13. IBHH
   2 methylbutyraldehyde + Nicotinamide adenine dinucleotide - reduced ⇌ H+ + Isobutanol + Nicotinamide adenine dinucleotide  (cytosol)
   Genes: k141_16_293 or k141_21_66

14. 3-isopropylmalate dehydrogenase, EC 1.1.1.85
   3-Carboxy-2-hydroxy-4-methylpentanoate + Nicotinamide adenine dinucleotide → 3-Carboxy-4-methyl-2-oxopentanoate + H+ + Nicotinamide adenine dinucleotide - reduced  (cytosol)
   Genes: k141_5_21
   Rhea 10892, 10893; KEGG R04426; MetaNetX MNXR100878

15. 2-Oxo-4-methyl-3-carboxypentanoate decarboxylation, EC 1.1.1.85
   3-Carboxy-4-methyl-2-oxopentanoate + H+ → 4-Methyl-2-oxopentanoate + CO2  (cytosol)
   Genes: k141_5_21 (can also be spontaneous)
   Rhea 25078, 25079; KEGG R01652; MetaNetX MNXR102180

16. 3-isopropylmalate dehydratase, EC 4.2.1.33
   3-Carboxy-2-hydroxy-4-methylpentanoate ⇌ 2-Isopropylmaleate + H2O  (cytosol)
   Genes: k141_10_195 or k141_10_196 or (k141_10_195 and k141_10_196)
   Rhea 10676, 10677; KEGG R04001; MetaNetX MNXR100827

17. L-threonine deaminase, EC 4.3.1.19
   L-Threonine → 2-Oxobutanoate + Ammonium  (cytosol)
   Genes: k141_10_233 or k141_10_234 or k141_16_5 or k141_22_2
   Rhea 22108, 22109; KEGG R00996; MetaNetX MNXR104714

18. Isoleucine biosynthesi step i
   2-Oxobutanoate + Hydroxy ethyl Thiamin diphosphate → (S)-2-Aceto-2-hydroxybutanoate + Thiamine diphosphate  (cytosol)
   Genes: k141_10_234 or (k141_10_233 and k141_10_234)
   MetaNetX MNXR105294

Genes: k141_10_233, k141_10_234, k141_16_137, k141_16_293, k141_21_66, k141_10_85, k141_8_151, k141_5_21, k141_10_195, k141_10_196, k141_10_164, k141_10_91, k141_10_92, k141_16_5, k141_22_2, k141_24_34